# Cardiolipin Biosynthesis CL(16:0/17:0/i-22:0/23:0) (SMP0223982)

Organism: Homo sapiens
Category: Metabolite Pathway / Metabolic

## Description
Cardiolipin (CL) is an important component of the inner mitochondrial membrane where it constitutes about 20% of the total lipid composition. It is essential for the optimal function of numerous enzymes that are involved in mitochondrial energy metabolism (Wikipedia). Cardiolipin biosynthesis occurs mainly in the mitochondria, but there also exists an alternative synthesis route for CDP-diacylglycerol that takes place in the endoplasmic reticulum. This second route may supplement this pathway. All membrane-localized enzymes are coloured dark green in the image. First, dihydroxyacetone phosphate (or glycerone phosphate) from glycolysis is used by the cytosolic enzyme glycerol-3-phosphate dehydrogenase [NAD(+)] to synthesize sn-glycerol 3-phosphate. Second, the mitochondrial outer membrane enzyme glycerol-3-phosphate acyltransferase esterifies an acyl-group to the sn-1 position of sn-glycerol 3-phosphate to form 1-acyl-sn-glycerol 3-phosphate (lysophosphatidic acid or LPA). Third, the enzyme 1-acyl-sn-glycerol-3-phosphate acyltransferase converts LPA into phosphatidic acid (PA or 1,2-diacyl-sn-glycerol 3-phosphate) by esterifying an acyl-group to the sn-2 position of the glycerol backbone. PA is then transferred to the inner mitochondrial membrane to continue cardiolipin synthesis. Fourth, magnesium-dependent phosphatidate cytidylyltransferase catalyzes the conversion of PA into CDP-diacylglycerol. Fifth, CDP-diacylglycerol--glycerol-3-phosphate 3-phosphatidyltransferase synthesizes phosphatidylglycerophosphate (PGP). Sixth, phosphatidylglycerophosphatase and protein-tyrosine phosphatase dephosphorylates PGP to form phosphatidylglycerol (PG). Last, cardiolipin synthase catalyzes the synthesis of cardiolipin by transferring a phosphatidyl group from a second CDP-diacylglycerol to PG. It requires a divalent metal cation cofactor.

## References
PMID 16678169, PMID 21173190, PMID 22409430, PMID 18238778, PMID 24549054, PMID 7772607, PMID 14702039, PMID 17974005